2-methyladeninyl adenosylcobamide biosynthesis from adenosylcobinamide-GDP in an organism or community that the file does not name
Subsystem of GCA_013304445.1 (dienerlab/2026_strain_course), a genome-scale metabolic model of an organism or community that the file does not name. It holds 6 reactions and 2 genes.

reaction | equation | compartment | EC | gene rule | PMID
Nicotinate-nucleotide:dimethylbenzimidazole phospho-D-ribosyltransferase | Nicotinate ribonucleotide + Dimethylbenzimidazole <=> H+ + Niacin + alpha-Ribazole 5'-phosphate | cytosol | 2.4.2.21 | JAAITA010000013_1_81 | -
alpha-ribazole 5-phosphate phosphatase | H2O + alpha-Ribazole 5'-phosphate => Phosphate + alpha-Ribazole | cytosol | 3.1.3.73 | - | -
Adenosylcobalamin 5'-phosphate synthase | alpha-Ribazole + Adenosylcobinamide-GDP <=> H+ + GMP + Calomide | cytosol | 2.7.8.26 | JAAITA010000013_1_79 | -
Nicotinate-nucleotide 5-hydroxybenzimidazole phosphoribosyltransferase | Nicotinate ribonucleotide + 5-hydroxybenzimidazole => H+ + Niacin + N1-(5-Phospho-alpha-D-ribosyl)-5-hydroxybenzimidazole | cytosol | 2.4.2.21 | JAAITA010000013_1_81 | -
adenosylcobinamide-GDP ribazoletransferase | Adenosylcobinamide-GDP + N1-(5-Phospho-alpha-D-ribosyl)-5-hydroxybenzimidazole => H+ + GMP + Coalpha-[alpha-(5-hydroxybenzimidazolyl)]-Cobeta-adenosylcobamide 5'-phosphate | cytosol | 2.7.8.26 | JAAITA010000013_1_79 | -
adenosylcobalamin/?-ribazole phosphatase | H2O + Coalpha-[alpha-(5-hydroxybenzimidazolyl)]-Cobeta-adenosylcobamide 5'-phosphate => Phosphate + Coalpha-[alpha-(5-hydroxybenzimidazolyl)]-Cobeta-adenosylcobamide | cytosol | 3.1.3.73 | - | -

Genes: JAAITA010000013_1_81, JAAITA010000013_1_79